Propanoate metabolism in Pseudomonas putida (strain KT2440)
Subsystem of Path2Models BMID000000141875, a genome-scale metabolic model of Pseudomonas putida (strain KT2440). It holds 22 reactions and 39 genes.
The model assigns no subsystems; reactions are grouped by the KEGG pathway of their KEGG reaction, so a group may be only a fragment of its pathway. Arrows are two-way because the pipeline did not curate directions.

1. Acetyl-CoA:acetyl-CoA C-acetyltransferase, EC 2.3.1.16, 2.3.1.9
   CoA + acetoacetyl-CoA(4-) ⇌ 2 acetyl-CoA(4-)  (intracellular)
   Genes: PP_0582 or PP_2051 or PP_2215 or PP_3754 or PP_4636
   KEGG R00238

2. 3-Oxopropanoate:NAD+ oxidoreductase (decarboxylating, CoA-acetylating), EC 1.2.1.-, 1.2.1.18, 1.2.1.27
   CoA + 3-oxopropanoate + NAD(+) ⇌ NADH(2-) + CO(2) + acetyl-CoA(4-)  (intracellular)
   Genes: PP_0597 or PP_4667 or MetaCyc_GIXO_615_MONOMER or MetaCyc_GIXO_4754_MONOMER
   KEGG R00705

3. 3-Oxopropanoate:NADP+ oxidoreductase (decarboxylating, CoA-acetylating), EC 1.2.1.-, 1.2.1.18
   CO(2) + acetyl-CoA(4-) + NADPH ⇌ CoA + 3-oxopropanoate + NADP(+)  (intracellular)
   Genes: PP_0597 or PP_4667
   KEGG R00706

4. L-Alanine:3-oxopropanoate aminotransferase, EC 2.6.1.18
   3-oxopropanoate + L-alanine zwitterion ⇌ beta-alanine zwitterion + pyruvate  (intracellular)
   Genes: PP_0596 or MetaCyc_GIXO_614_MONOMER
   KEGG R00907

5. beta-alanine:2-oxoglutarate aminotransferase, EC 2.6.1.19, 2.6.1.55
   3-oxopropanoate + L-glutamate ⇌ beta-alanine zwitterion + 2-oxoglutarate  (intracellular)
   Genes: PP_0596 or MetaCyc_GIXO_222_MONOMER
   KEGG R00908

6. (2S,3R)-3-hydroxybutane-1,2,3-tricarboxylate pyruvate-lyase (succinate-forming), EC 4.1.3.30
   pyruvate + succinate(2-) ⇌ (2S,3R)-3-hydroxybutane-1,2,3-tricarboxylate  (intracellular)
   Genes: PP_2334 or MetaCyc_GIXO_2406_MONOMER
   KEGG R00409

7. (2S,3R)-3-Hydroxybutane-1,2,3-tricarboxylate hydro-lyase, EC 4.2.1.99
   (2S,3R)-3-hydroxybutane-1,2,3-tricarboxylate ⇌ (Z)-but-2-ene-1,2,3-tricarboxylate + H2O  (intracellular)
   Genes: PP_2339 or MetaCyc_GIXO_2411_MONOMER
   KEGG R04425

8. 2-Hydroxybutane-1,2,3-tricarboxylate hydro-lyase, EC 4.2.1.79
   (2R,3S)-2-methylcitrate ⇌ (Z)-but-2-ene-1,2,3-tricarboxylate + H2O  (intracellular)
   Genes: PP_2338
   KEGG R04424

9. 3-oxopropanoate:NADP+ oxidoreductase (CoA-malonylating), EC 1.2.1.-, 1.2.1.18, 1.2.1.75
   H(+) + malonyl-CoA(5-) + NADPH ⇌ CoA + 3-oxopropanoate + NADP(+)  (intracellular)
   Genes: PP_0597 or PP_4667
   KEGG R00740

10. Acetyl-CoA:carbon-dioxide ligase (ADP-forming), EC 6.4.1.2
   H(+) + malonyl-CoA(5-) + ADP + phosphate ⇌ acetyl-CoA(4-) + ATP + bicarbonate  (intracellular)
   Genes: PP_0558 or PP_0559 or PP_1607 or PP_1996
   KEGG R00742

11. (S)-Methylmalonate semialdehyde:NAD+ oxidoreductase (CoA-propanoylating), EC 1.2.1.27
   CoA + NAD(+) + (S)-methylmalonate semialdehyde ⇌ NADH(2-) + CO(2) + propionyl-CoA(4-)  (intracellular)
   Genes: PP_0597 or PP_4667
   KEGG R00935

12. 3-Oxopropanoate:NAD+ oxidoreductase (decarboxylating, CoA-acetylating), EC 1.2.1.18
   H(+) + NADH(2-) + (R)-methylmalonyl-CoA(5-) ⇌ CoA + NAD(+) + (S)-methylmalonate semialdehyde  (intracellular)
   Genes: PP_0597 or PP_4667
   KEGG R03381

13. Propane-1,3-diol:NAD+ 1-oxidoreductase, EC 1.1.1.1, 1.1.1.202
   H(+) + NADH(2-) + propanal ⇌ propan-1-ol + NAD(+)  (intracellular)
   Genes: MetaCyc_GIXO_3916_MONOMER
   KEGG R02377

14. propanoyl-CoA:phosphate propanoyltransferase, EC 2.3.1.8, 2.3.1.n10
   CoA + propanoyl phosphate ⇌ propionyl-CoA(4-) + phosphate  (intracellular)
   Genes: PP_0774
   KEGG R00921

15. Propionyladenylate:CoA propionyltransferase, EC 6.2.1.1, 6.2.1.17
   H(+) + AMP + propionyl-CoA(4-) ⇌ CoA + propanoyl-AMP(1-)  (intracellular)
   Genes: PP_2351 or PP_2213 or PP_4487 or PP_4702
   KEGG R00926

16. ATP:propanoate adenylyltransferase, EC 2.8.3.1, 6.2.1.1, 6.2.1.17
   H(+) + ATP + propionate ⇌ diphosphate(3-) + propanoyl-AMP(1-)  (intracellular)
   Genes: PP_2351 or PP_2213 or PP_4487 or PP_4702
   KEGG R01354

17. propanoyl-CoA:oxaloacetate C-propanoyltransferase (thioester-hydrolysing, 1-carboxyethyl-forming), EC 2.3.3.5, 4.1.3.31
   H2O + oxaloacetate + propionyl-CoA(4-) ⇌ H(+) + (2R,3S)-2-methylcitrate + CoA  (intracellular)
   Genes: PP_2335
   KEGG R00931

18. Propanoyl-CoA:(acceptor) 2,3-oxidoreductase, EC 1.3.8.7, 1.3.99.3
   Electron-transferring flavoprotein + propionyl-CoA(4-) ⇌ a reduced electron-transfer flavoprotein + acryloyl-CoA(4-)  (intracellular)
   Genes: PP_2437 or PP_2793
   KEGG R04432

19. 3-Hydroxypropionyl-CoA hydro-lyase, EC 4.2.1.116, 4.2.1.17
   H2O + acryloyl-CoA(4-) ⇌ 3-hydroxypropanoyl-CoA(4-)  (intracellular)
   Genes: PP_1845 or PP_2136 or PP_2217 or PP_3284 or PP_4030
   KEGG R03045

20. 1-aminocyclopropane-1-carboxylate aminohydrolase (isomerizing), EC 3.5.99.7
   NH4(+) + 2-oxobutanoate ⇌ 1-aminocyclopropanecarboxylic acid zwitterion + H2O  (intracellular)
   Genes: PP_2009 or MetaCyc_GIXO_2071_MONOMER
   KEGG R00997

21. Succinate:CoA ligase (ADP-forming), EC 6.2.1.4, 6.2.1.5
   ADP + phosphate + succinyl-CoA(5-) ⇌ CoA + succinate(2-) + ATP  (intracellular)
   Genes: PP_4185 or PP_4186
   KEGG R00405

22. Succinate:CoA ligase (GDP-forming), EC 6.2.1.4
   H(+) + CoA + succinate(2-) + GTP ⇌ GDP(2-) + phosphate + succinyl-CoA(5-)  (intracellular)
   Genes: PP_4185 or PP_4186
   KEGG R00432